Purine catabolism in Escherichia coli KTE132
Subsystem of AGORA2 Escherichia coli KTE132, a genome-scale metabolic model of Escherichia coli KTE132, version 2.01. It holds 17 reactions and 25 genes.

1. 5aizc decarboxylase (5AIZCDC), EC 4.1.1.21
   5-amino-1-(5-phospho-D-ribosyl)imidazole-4-carboxylate + H+ → 5-amino-1-(5-phospho-D-ribosyl)imidazole + CO2  (cytosol)
   Genes: (A1YI_RS19030 and A1YI_RS19025) or A1YI_RS19030 or A1YI_RS19025
   MetaNetX MNXR81638

2. 5-Hydroxyisourate amidohydrolase (5HISAH)
   5-Hydroxyisourate + H2O ⇌ 5-Hydroxy-2-oxo-4-ureido-2,5-dihydro-1H-imidazole-5-carboxylate + H+  (cytosol)
   Genes: A1YI_RS16160 or WP_000126534.1

3. Adenosine Deaminase (ADA), EC 3.5.4.4
   Adenosine + H2O + H+ → Inosine + Ammonium  (cytosol)
   Genes: A1YI_RS12920 or WP_000567490.1
   Rhea 24411; KEGG R01560; MetaNetX MNXR95432

4. Purine-Nucleoside Phosphorylase (Inosine) (PUNP5), EC 2.4.2.1, 2.4.2.15
   Inosine + phosphate ⇌ Hypoxanthine + alpha-D-Ribose 1-phosphate  (cytosol)
   Genes: A1YI_RS21685 or A1YI_RS08410 or (WP_000084573.1 or WP_000224877.1)
   Rhea 27649; KEGG R01863; MetaNetX MNXR103347

5. Purine-Nucleoside Phosphorylase (Deoxyinosine) (PUNP6), EC 2.4.2.1, 2.4.2.4
   Deoxyinosine + phosphate ⇌ 2-Deoxy-D-ribose 1-phosphate + Hypoxanthine  (cytosol)
   Genes: A1YI_RS21685 or A1YI_RS08410 or (WP_000224877.1 or WP_000084573.1)
   Rhea 27753; KEGG R02748; MetaNetX MNXR103348

6. Purine-Nucleoside Phosphorylase (Deoxyadenosine) (PUNP2), EC 2.4.2.1
   2-deoxyadenosine + phosphate ⇌ 2-Deoxy-D-ribose 1-phosphate + Adenine  (cytosol)
   Genes: A1YI_RS21685 or A1YI_RS08410 or (WP_000224877.1 or WP_000084573.1)
   Rhea 27745; KEGG R02557; MetaNetX MNXR103344

7. Purine-Nucleoside Phosphorylase (Deoxyguanosine) (PUNP4), EC 2.4.2.1, 2.4.2.4
   Deoxyguanosine + phosphate ⇌ 2-Deoxy-D-ribose 1-phosphate + Guanine  (cytosol)
   Genes: A1YI_RS21685 or A1YI_RS08410 or (WP_000224877.1 or WP_000084573.1)
   Rhea 27741; KEGG R01969; MetaNetX MNXR103346

8. Guanine Deaminase (GUAD), EC 3.5.4.3
   Guanine + H2O + H+ → Ammonium + Xanthine  (cytosol)
   Genes: (A1YI_RS05945 or WP_001336279.1) or (A1YI_RS12920 or WP_000567490.1)
   Rhea 14668; KEGG R01676; MetaNetX MNXR100464

9. Xanthine phosphoribosyltransferase, reversible (XPPTr), EC 2.4.2.22, 2.4.2.8
   Diphosphate + Xanthosine 5-phosphate ⇌ 5-Phospho-alpha-D-ribose 1-diphosphate + Xanthine  (cytosol)
   Genes: A1YI_RS20995 or A1YI_RS20315 or WP_001291990.1
   MetaNetX MNXR70076

10. Xanthine:NAD+ Oxidoreductase (r0502), EC 1.17.1.4
   H2O + NAD+ + Xanthine → H+ + NADH + Urate  (cytosol)
   Genes: A1YI_RS20150 or (A1YI_RS06020 and A1YI_RS06025 and A1YI_RS06030)
   MetaNetX MNXR5348

11. Purine-Nucleoside Phosphorylase (Guanosine) (PUNP3), EC 2.4.2.1, 2.4.2.15
   Guanosine + phosphate ⇌ Guanine + alpha-D-Ribose 1-phosphate  (cytosol)
   Genes: A1YI_RS21685 or A1YI_RS08410 or (WP_000084573.1 or WP_000224877.1)
   Rhea 13236; KEGG R02147; MetaNetX MNXR103345

12. Purine nucleoside:orthophosphate ribosyltransferase (PNSDOPRT)
   Nebularine + phosphate ⇌ Purine + alpha-D-Ribose 1-phosphate  (cytosol)
   Genes: WP_000224877.1 or WP_000084573.1

13. adenosine hydrolase (ADNUC), EC 3.2.2.8
   Adenosine + H2O → Adenine + D-ribose  (cytosol)
   Genes: A1YI_RS09550 or A1YI_RS21460
   MetaNetX MNXR68287

14. allantoinase (ALLTN), EC 3.5.2.5
   Allantoin + H2O → allantoate + H+  (cytosol)
   Genes: A1YI_RS19080
   MetaNetX MNXR81659

15. 5-Nucleotidase (IMP) (NTD11), EC 3.1.3.5, 3.1.3.99
   H2O + IMP → Inosine + phosphate  (cytosol)
   Genes: A1YI_RS19230
   Rhea 27721; KEGG R01126; MetaNetX MNXR102030

16. ureidoglycolate dehydrogenase (URDGLYCD), EC 1.1.1.154
   NAD+ + (-)-Ureidoglycolate → H+ + NADH + Oxalureate  (cytosol)
   Genes: (WP_000214532.1 or A1YI_RS19055) or (A1YI_RS19055 or WP_000214532.1)
   MetaNetX MNXR5296

17. (S)-urdglyc[c]:nad[c]P+ oxidoreductase (URDGLYCR), EC 1.1.1.154
   NADP+ + (-)-Ureidoglycolate ⇌ H+ + NADPH + Oxalureate  (cytosol)
   Genes: (WP_000214532.1 or A1YI_RS19055) or (A1YI_RS19055 or WP_000214532.1)
   MetaNetX MNXR6856